One subsystem of SRR9219868.asm1 (Gibbons-Lab/2021_microbiome_course_data), a genome-scale metabolic model of an organism or community that the file does not name: 3 reactions and 4 genes.
The model file names no subsystems; reactions are grouped by the subsystem or pathway that their identifiers have in BiGG, VMH, KEGG or MetaCyc, so a group may be only a fragment of its pathway.

reaction | equation | compartment | EC | gene rule | PMID
D Galactosamine transport via PEPPyr  periplasm | D Galactosamine C6H13NO5 [periplasm] + Phosphoenolpyruvate [cytosol] -> D Galactosamine 6 phosphate C6H14NO8P [cytosol] + Pyruvate [cytosol] | several | - | k141_84_38 and k141_85_77 and k141_85_78 | -
N Acetyl D Galactosamine 6 phosphate isomerase | D Galactosamine 6 phosphate C6H14NO8P + H2O -> Ammonium + D-Tagatose 6-phosphate | cytosol | 5.3.1.- | k141_85_76 | -
Raffinose hydrolase | H2O + Raffinose -> D-Fructose + Melibiose | periplasm | 3.2.1.26 | - | -

Subsystem: Alternate Carbon source